Terpenoid backbone biosynthesis in Enterococcus faecium UAA947
Subsystem of AGORA2 Enterococcus faecium UAA947, a genome-scale metabolic model of Enterococcus faecium UAA947, version 2.01. It holds 12 reactions and 4 genes.

reaction | equation | compartment | EC | gene rule | PMID
DXPS: 1-deoxy-D-xylulose 5-phosphate synthase | Glyceraldehyde 3-phosphate + proton + Pyruvate → Carbon dioxide + 1-deoxy-D-xylulose 5-phosphate | cytosol | 4.1.3.37 | 1158541.3.719.peg | -
DXPRIi: 1-deoxy-D-xylulose reductoisomerase | 1-deoxy-D-xylulose 5-phosphate + proton + Nicotinamide adenine dinucleotide phosphate - reduced → 2-C-methyl-D-erythritol 4-phosphate + Nicotinamide adenine dinucleotide phosphate | cytosol | 1.1.1.267 | - | -
MEPCT: 2-C-methyl-D-erythritol 4-phosphate cytidylyltransferase | 2-C-methyl-D-erythritol 4-phosphate + CTP + proton → 4-(cytidine 5-diphospho)-2-C-methyl-D-erythritol + Diphosphate | cytosol | 2.7.7.60 | - | -
CDPMEK: 4-(cytidine 5-diphospho)-2-C-methyl-D-erythritol kinase | 4-(cytidine 5-diphospho)-2-C-methyl-D-erythritol + ATP → 2-phospho-4-(cytidine 5-diphospho)-2-C-methyl-D-erythritol + ADP + proton | cytosol | 2.7.1.148 | U9E_RS17835 | -
MECDPS: 2-C-methyl-D-erythritol 2,4-cyclodiphosphate synthase | 2-phospho-4-(cytidine 5-diphospho)-2-C-methyl-D-erythritol → 2-C-methyl-D-erythritol 2,4-cyclodiphosphate + CMP | cytosol | 4.6.1.12 | - | -
MECDPDH2: 2C-methyl-D-erythritol 2,4 cyclodiphosphate dehydratase | 2-C-methyl-D-erythritol 2,4-cyclodiphosphate + Nicotinamide adenine dinucleotide - reduced → 1-hydroxy-2-methyl-2-(E)-butenyl 4-diphosphate + Water + Nicotinamide adenine dinucleotide | cytosol | 1.17.7.1 | - | -
DMPPS: 1-hydroxy-2-methyl-2-(E)-butenyl 4-diphosphate reductase (dmpp) | 1-hydroxy-2-methyl-2-(E)-butenyl 4-diphosphate + proton + Nicotinamide adenine dinucleotide - reduced → Dimethylallyl diphosphate + Water + Nicotinamide adenine dinucleotide | cytosol | 1.17.1.2 | - | -
GGTT: geranylgeranyltranstransferase | 2-trans,6-trans,10-trans-geranylgeranyl diphosphate(3-) + Isopentenyl diphosphate → all-trans-Pentaprenyl diphosphate + Diphosphate | cytosol | 2.5.1.81 | U9E_RS17170 or U9E_RS17165 | -
PPTT: trans-pentaprenyltranstransferase | Isopentenyl diphosphate + all-trans-Pentaprenyl diphosphate → all-trans-Hexaprenyl diphosphate + Diphosphate | cytosol | 2.5.1.90 | U9E_RS17170 or U9E_RS17165 | -
HEXTT: trans-hexaprenyltranstransferase | all-trans-Hexaprenyl diphosphate + Isopentenyl diphosphate → all-trans-Heptaprenyl diphosphate + Diphosphate | cytosol | 2.5.1.30 | U9E_RS17170 and U9E_RS17165 | -
HETT: all-trans-Heptaprenyltransferase | all-trans-Heptaprenyl diphosphate + Isopentenyl diphosphate → all-trans-Octaprenyl diphosphate + Diphosphate | cytosol | 2.5.1.90 | - | -
PREN: prenyl transferase | Farnesyl diphosphate + 4 Isopentenyl diphosphate → all-trans-Heptaprenyl diphosphate + 4 Diphosphate | cytosol | 2.5.1.30 | - | -